# Biosynthesis of amino acids - Parolsenella catena
KEGG pathway pcat01230
Organism: Parolsenella catena (Prokaryotes > Bacteria > Actinomycetota > Parolsenella)
Genes are placed on KEGG's reference pathway by orthology. The organism may not use every step.
Class: Pathway map

Glycolysis, core module involving three-carbon compounds (module M00002, complete in this genome)
1) Glycerone phosphate <=> D-Glyceraldehyde 3-phosphate. D-Glyceraldehyde 3-phosphate <=> Glycerone phosphate (R01015, EC 5.3.1.1). Catalysed by triosephosphate isomerase (TIM): tpiA_1 (Pcatena_02020), tpiA_2 (Pcatena_04090).
2) D-Glyceraldehyde 3-phosphate <=> 3-Phospho-D-glyceroyl phosphate. D-Glyceraldehyde 3-phosphate + Orthophosphate + NAD+ <=> 3-Phospho-D-glyceroyl phosphate + NADH + H+ (R01061, EC 1.2.1.12). Catalysed by glyceraldehyde 3-phosphate dehydrogenase (phosphorylating): gapA (Pcatena_04070).
3) 3-Phospho-D-glyceroyl phosphate <=> 3-Phospho-D-glycerate. ATP + 3-Phospho-D-glycerate <=> ADP + 3-Phospho-D-glyceroyl phosphate (R01512, EC 2.7.2.3). Catalysed by phosphoglycerate kinase: pgk (Pcatena_04080).
4) 3-Phospho-D-glycerate <=> 2-Phospho-D-glycerate. 2-Phospho-D-glycerate <=> 3-Phospho-D-glycerate (R01518, EC 5.4.2.11, 5.4.2.12). Catalysed by 2,3-bisphosphoglycerate-dependent phosphoglycerate mutase: gpmA_1 (Pcatena_03480); 2,3-bisphosphoglycerate-independent phosphoglycerate mutase: gpmI (Pcatena_04100).
5) 2-Phospho-D-glycerate <=> Phosphoenolpyruvate. 2-Phospho-D-glycerate <=> Phosphoenolpyruvate + H2O (R00658, EC 4.2.1.11). Catalysed by enolase 1/2/3: eno (Pcatena_04950).
6) Phosphoenolpyruvate => Pyruvate. ATP + Pyruvate <=> ADP + Phosphoenolpyruvate (R00200, EC 2.7.1.40). Catalysed by pyruvate kinase: pykF (Pcatena_12700).

Threonine biosynthesis, aspartate => homoserine => threonine (module M00018, complete in this genome)
1) L-Aspartate => 4-Phospho-L-aspartate. ATP + L-Aspartate <=> ADP + 4-Phospho-L-aspartate (R00480, EC 2.7.2.4). Catalysed by aspartate kinase: lysC (Pcatena_11080).
2) 4-Phospho-L-aspartate => L-Aspartate 4-semialdehyde. L-Aspartate 4-semialdehyde + Orthophosphate + NADP+ <=> 4-Phospho-L-aspartate + NADPH + H+ (R02291, EC 1.2.1.11). Catalysed by aspartate-semialdehyde dehydrogenase: asd (Pcatena_11070).
3) L-Aspartate 4-semialdehyde => L-Homoserine. L-Homoserine + NAD+ <=> L-Aspartate 4-semialdehyde + NADH + H+ (R01773, EC 1.1.1.3). Catalysed by homoserine dehydrogenase: thrA (Pcatena_13620). Alternatively: L-Homoserine + NADP+ <=> L-Aspartate 4-semialdehyde + NADPH + H+ (R01775, EC 1.1.1.3). Catalysed by homoserine dehydrogenase: thrA.
4) L-Homoserine => O-Phospho-L-homoserine. ATP + L-Homoserine <=> ADP + O-Phospho-L-homoserine (R01771, EC 2.7.1.39). Catalysed by homoserine kinase: thrB (Pcatena_11100).
5) O-Phospho-L-homoserine => L-Threonine. O-Phospho-L-homoserine + H2O <=> L-Threonine + Orthophosphate (R01466, EC 4.2.3.1). Catalysed by threonine synthase: thrC (Pcatena_11090).

Ornithine biosynthesis, glutamate => ornithine (module M00028, complete in this genome)
1) L-Glutamate => N-Acetyl-L-glutamate. Acetyl-CoA + L-Glutamate <=> CoA + N-Acetyl-L-glutamate (R00259, EC 2.3.1.1). Catalysed by glutamate N-acetyltransferase / amino-acid N-acetyltransferase: argJ (Pcatena_02340).
2) N-Acetyl-L-glutamate => N-Acetyl-L-glutamate 5-phosphate. ATP + N-Acetyl-L-glutamate <=> ADP + N-Acetyl-L-glutamate 5-phosphate (R02649, EC 2.7.2.8). Catalysed by acetylglutamate kinase: argB (Pcatena_02350).
3) N-Acetyl-L-glutamate 5-phosphate => N-Acetyl-L-glutamate 5-semialdehyde. N-Acetyl-L-glutamate 5-semialdehyde + Orthophosphate + NADP+ <=> N-Acetyl-L-glutamate 5-phosphate + NADPH + H+ (R03443, EC 1.2.1.38). Catalysed by N-acetyl-gamma-glutamyl-phosphate reductase: argC (Pcatena_02330).
4) N-Acetyl-L-glutamate 5-semialdehyde => N-Acetylornithine. N-Acetylornithine + 2-Oxoglutarate <=> N-Acetyl-L-glutamate 5-semialdehyde + L-Glutamate (R02283, EC 2.6.1.11). Catalysed by acetylornithine/N-succinyldiaminopimelate aminotransferase: argD (Pcatena_02360).
5) N-Acetylornithine => L-Ornithine. N-Acetylornithine + L-Glutamate <=> L-Ornithine + N-Acetyl-L-glutamate (R02282, EC 2.3.1.35). Catalysed by glutamate N-acetyltransferase / amino-acid N-acetyltransferase: argJ.

Pentose phosphate pathway, non-oxidative phase, fructose-6P => ribose-5P (module M00007, complete in this genome)
1) D-Fructose 6-phosphate + D-Glyceraldehyde 3-phosphate <=> D-Erythrose 4-phosphate + D-Xylulose 5-phosphate (R01067, EC 2.2.1.1). Catalysed by transketolase: pdhB (Pcatena_15050), tktA (Pcatena_15060).
2) D-Erythrose 4-phosphate + D-Fructose 6-phosphate <=> Sedoheptulose 7-phosphate + D-Glyceraldehyde 3-phosphate. Sedoheptulose 7-phosphate + D-Glyceraldehyde 3-phosphate <=> D-Erythrose 4-phosphate + D-Fructose 6-phosphate (R08575, EC 2.2.1.2). Catalysed by transaldolase: talA_2 (Pcatena_15030).
3) Sedoheptulose 7-phosphate + D-Glyceraldehyde 3-phosphate <=> D-Ribose 5-phosphate + D-Xylulose 5-phosphate (R01641, EC 2.2.1.1). Catalysed by transketolase: pdhB, tktA.
4) D-Xylulose 5-phosphate <=> D-Ribulose 5-phosphate. D-Ribulose 5-phosphate <=> D-Xylulose 5-phosphate (R01529, EC 5.1.3.1). Catalysed by ribulose-phosphate 3-epimerase: rpe_1 (Pcatena_00460), rpe_2 (Pcatena_08010).
5) D-Ribulose 5-phosphate <=> D-Ribose 5-phosphate. D-Ribose 5-phosphate <=> D-Ribulose 5-phosphate (R01056, EC 5.3.1.6). Catalysed by ribose 5-phosphate isomerase B: lacA (Pcatena_15250).

Serine biosynthesis, glycerate-3P => serine (module M00020, complete in this genome)
1) 3-Phospho-D-glycerate <=> 3-Phosphonooxypyruvate. 3-Phospho-D-glycerate + NAD+ <=> 3-Phosphonooxypyruvate + NADH + H+ (R01513, EC 1.1.1.95). Catalysed by D-3-phosphoglycerate dehydrogenase / 2-oxoglutarate reductase: serA (Pcatena_09980).
2) 3-Phosphonooxypyruvate <=> O-Phospho-L-serine. O-Phospho-L-serine + 2-Oxoglutarate <=> 3-Phosphonooxypyruvate + L-Glutamate (R04173, EC 2.6.1.52). Catalysed by phosphoserine aminotransferase: serC (Pcatena_09970).
3) O-Phospho-L-serine => L-Serine. O-Phospho-L-serine + H2O <=> L-Serine + Orthophosphate (R00582, EC 3.1.3.3). Catalysed by phosphoserine phosphatase: Pcatena_05720.

Citrate cycle, first carbon oxidation, oxaloacetate => 2-oxoglutarate (module M00010, complete in this genome)
1) Oxaloacetate + Acetyl-CoA => Citrate. Citrate + CoA <=> Acetyl-CoA + H2O + Oxaloacetate (R00351, EC 2.3.3.5). Catalysed by 2-methylcitrate synthase: gltA (Pcatena_03170).
2) Citrate => Isocitrate. Citrate <=> cis-Aconitate + H2O (R01325, EC 4.2.1.3). Catalysed by aconitate hydratase A / 2-methylisocitrate dehydratase: acnA (Pcatena_08640). Then: Isocitrate <=> cis-Aconitate + H2O (R01900, EC 4.2.1.3). Catalysed by aconitate hydratase A / 2-methylisocitrate dehydratase: acnA. Alternatively: Citrate <=> Isocitrate (R01324, EC 4.2.1.3). Catalysed by aconitate hydratase A / 2-methylisocitrate dehydratase: acnA.
3) Isocitrate => 2-Oxoglutarate. Isocitrate + NAD+ <=> 2-Oxoglutarate + CO2 + NADH + H+ (R00709, EC 1.1.1.41). Catalysed by isocitrate dehydrogenase (NAD+): leuB_2 (Pcatena_11550).

Proline biosynthesis, glutamate => proline (module M00015, complete in this genome)
1) L-Glutamate => L-Glutamyl 5-phosphate. ATP + L-Glutamate <=> ADP + L-Glutamyl 5-phosphate (R00239, EC 2.7.2.11). Catalysed by glutamate 5-kinase: proB (Pcatena_08510).
2) L-Glutamyl 5-phosphate => L-Glutamate 5-semialdehyde. L-Glutamate 5-semialdehyde + Orthophosphate + NADP+ <=> L-Glutamyl 5-phosphate + NADPH + H+ (R03313, EC 1.2.1.41). Catalysed by glutamate-5-semialdehyde dehydrogenase: proA (Pcatena_08500).
3) L-Glutamate 5-semialdehyde => (S)-1-Pyrroline-5-carboxylate. L-Glutamate 5-semialdehyde <=> (S)-1-Pyrroline-5-carboxylate + H2O (R03314). Non-enzymatic.
4) (S)-1-Pyrroline-5-carboxylate => L-Proline. L-Proline + NADP+ <=> (S)-1-Pyrroline-5-carboxylate + NADPH + H+ (R01251, EC 1.5.1.2). Catalysed by pyrroline-5-carboxylate reductase: proC (Pcatena_06490).

Arginine biosynthesis, ornithine => arginine (module M00844, complete in this genome)
1) Carbamoyl phosphate + L-Ornithine => L-Citrulline. Carbamoyl phosphate + L-Ornithine <=> Orthophosphate + L-Citrulline (R01398, EC 2.1.3.3). Catalysed by ornithine carbamoyltransferase: argF (Pcatena_05520).
2) L-Citrulline + L-Aspartate => N-(L-Arginino)succinate. ATP + L-Citrulline + L-Aspartate <=> AMP + Diphosphate + N-(L-Arginino)succinate (R01954, EC 6.3.4.5). Catalysed by argininosuccinate synthase: argG (Pcatena_11960).
3) N-(L-Arginino)succinate => L-Arginine + Fumarate. N-(L-Arginino)succinate <=> Fumarate + L-Arginine (R01086, EC 4.3.2.1). Catalysed by argininosuccinate lyase: argH (Pcatena_03250).

Cysteine biosynthesis, serine => cysteine (module M00021, complete in this genome)
1) L-Serine => O-Acetyl-L-serine. L-Serine + Acetyl-CoA <=> O-Acetyl-L-serine + CoA (R00586, EC 2.3.1.30). Catalysed by serine O-acetyltransferase: cysE (Pcatena_01680).
2) O-Acetyl-L-serine + Hydrogen sulfide => L-Cysteine. O-Acetyl-L-serine + Hydrogen sulfide <=> L-Cysteine + Acetate (R00897, EC 2.5.1.47). Catalysed by cysteine synthase: cysK (Pcatena_03200).

Lysine biosynthesis, succinyl-DAP pathway, aspartate => lysine (module M00016, partly present)
1) L-Aspartate => 4-Phospho-L-aspartate. Reaction R00480 (lysC), as in step 1 of module M00018.
2) 4-Phospho-L-aspartate => L-Aspartate 4-semialdehyde. Reaction R02291 (asd), as in step 2 of module M00018.
3) L-Aspartate 4-semialdehyde => (2S,4S)-4-Hydroxy-2,3,4,5-tetrahydrodipicolinate. L-Aspartate 4-semialdehyde + Pyruvate <=> (2S,4S)-4-Hydroxy-2,3,4,5-tetrahydrodipicolinate + H2O (R10147, EC 4.3.3.7). Catalysed by 4-hydroxy-tetrahydrodipicolinate synthase: dapA_1 (Pcatena_00870).
4) (2S,4S)-4-Hydroxy-2,3,4,5-tetrahydrodipicolinate => 2,3,4,5-Tetrahydrodipicolinate. 2,3,4,5-Tetrahydrodipicolinate + NAD+ + H2O <=> (2S,4S)-4-Hydroxy-2,3,4,5-tetrahydrodipicolinate + NADH + H+ (R04198, EC 1.17.1.8). Catalysed by 4-hydroxy-tetrahydrodipicolinate reductase: dapB (Pcatena_00880). Alternatively: 2,3,4,5-Tetrahydrodipicolinate + NADP+ + H2O <=> (2S,4S)-4-Hydroxy-2,3,4,5-tetrahydrodipicolinate + NADPH + H+ (R04199, EC 1.17.1.8). Catalysed by 4-hydroxy-tetrahydrodipicolinate reductase: dapB.
5) 2,3,4,5-Tetrahydrodipicolinate => N-Succinyl-2-L-amino-6-oxoheptanedioate. Reaction R04365. No gene is listed for this step.
6) N-Succinyl-2-L-amino-6-oxoheptanedioate => N-Succinyl-LL-2,6-diaminoheptanedioate. N-Succinyl-LL-2,6-diaminoheptanedioate + 2-Oxoglutarate <=> N-Succinyl-2-L-amino-6-oxoheptanedioate + L-Glutamate (R04475, EC 2.6.1.17). Catalysed by acetylornithine/N-succinyldiaminopimelate aminotransferase: argD.
7) N-Succinyl-LL-2,6-diaminoheptanedioate => LL-2,6-Diaminoheptanedioate. N-Succinyl-LL-2,6-diaminoheptanedioate + H2O <=> Succinate + LL-2,6-Diaminoheptanedioate (R02734, EC 3.5.1.18). Catalysed by succinyl-diaminopimelate desuccinylase: argE_1 (Pcatena_05050), pepV (Pcatena_10030), argE_2 (Pcatena_12780).
8) LL-2,6-Diaminoheptanedioate => meso-2,6-Diaminoheptanedioate. Reaction R02735. No gene is listed for this step.
9) meso-2,6-Diaminoheptanedioate => L-Lysine. meso-2,6-Diaminoheptanedioate <=> L-Lysine + CO2 (R00451, EC 4.1.1.20). Catalysed by diaminopimelate decarboxylase: lysA (Pcatena_00860).

Methionine biosynthesis, aspartate => homoserine => methionine (module M00017, partly present)
1) L-Aspartate => 4-Phospho-L-aspartate. Reaction R00480 (lysC), as in step 1 of module M00018.
2) 4-Phospho-L-aspartate => L-Aspartate 4-semialdehyde. Reaction R02291 (asd), as in step 2 of module M00018.
3) L-Aspartate 4-semialdehyde => L-Homoserine. Reaction R01773 (thrA), as in step 3 of module M00018. Alternatively: Reaction R01775 (thrA), as in step 3 of module M00018.
4) L-Homoserine => O-Succinyl-L-homoserine. Succinyl-CoA + L-Homoserine <=> CoA + O-Succinyl-L-homoserine (R01777, EC 2.3.1.46). Catalysed by homoserine O-succinyltransferase/O-acetyltransferase: metA (Pcatena_00800).
5) O-Succinyl-L-homoserine => L-Cystathionine. Reaction R03260. No gene is listed for this step.
6) From the product of step 3: L-Homoserine => O-Phospho-L-homoserine. Reaction R01771 (thrB), as in step 4 of module M00018.
7) O-Phospho-L-homoserine => L-Cystathionine. Reaction R13363. No gene is listed for this step.
8) L-Cystathionine => L-Homocysteine. L-Cystathionine + H2O <=> L-Homocysteine + Ammonia + Pyruvate (R01286, EC 4.4.1.13). Catalysed by cysteine-S-conjugate beta-lyase: patB (Pcatena_11830).
9) L-Homocysteine => L-Methionine. Reaction R00946 or R04405. No gene is listed for this step.

Shikimate pathway, phosphoenolpyruvate + erythrose-4P => chorismate (module M00022, partly present)
1) Phosphoenolpyruvate + D-Erythrose 4-phosphate => 2-Dehydro-3-deoxy-D-arabino-heptonate 7-phosphate. Phosphoenolpyruvate + D-Erythrose 4-phosphate + H2O <=> 2-Dehydro-3-deoxy-D-arabino-heptonate 7-phosphate + Orthophosphate (R01826, EC 2.5.1.54). Catalysed by 3-deoxy-7-phosphoheptulonate synthase: aroG_1 (Pcatena_06530); 3-deoxy-7-phosphoheptulonate synthase: aroG_2 (Pcatena_08660).
2) 2-Dehydro-3-deoxy-D-arabino-heptonate 7-phosphate => 3-Dehydroquinate. 2-Dehydro-3-deoxy-D-arabino-heptonate 7-phosphate <=> 3-Dehydroquinate + Orthophosphate (R03083, EC 4.2.3.4). Catalysed by 3-dehydroquinate synthase: aroB (Pcatena_08680).
3) 3-Dehydroquinate => 3-Dehydroshikimate. 3-Dehydroquinate <=> 3-Dehydroshikimate + H2O (R03084, EC 4.2.1.10). Catalysed by 3-dehydroquinate dehydratase II: Pcatena_08730.
4) 3-Dehydroshikimate => Shikimate. Reaction R02413. No gene is listed for this step.
5) Shikimate => Shikimate 3-phosphate. ATP + Shikimate <=> ADP + Shikimate 3-phosphate (R02412, EC 2.7.1.71). Catalysed by shikimate kinase: aroK (Pcatena_09360).
6) Shikimate 3-phosphate => 5-O-(1-Carboxyvinyl)-3-phosphoshikimate. Phosphoenolpyruvate + Shikimate 3-phosphate <=> Orthophosphate + 5-O-(1-Carboxyvinyl)-3-phosphoshikimate (R03460, EC 2.5.1.19). Catalysed by 3-phosphoshikimate 1-carboxyvinyltransferase: aroA (Pcatena_08690).
7) 5-O-(1-Carboxyvinyl)-3-phosphoshikimate => Chorismate. 5-O-(1-Carboxyvinyl)-3-phosphoshikimate <=> Chorismate + Orthophosphate (R01714, EC 4.2.3.5). Catalysed by chorismate synthase: aroC (Pcatena_08700).

Tyrosine biosynthesis, chorismate => HPP => tyrosine (module M00025, partly present)
1) Chorismate <=> Prephenate (R01715, EC 5.4.99.5). Catalysed by chorismate mutase / prephenate dehydratase: Pcatena_08710.
2) Prephenate => 3-(4-Hydroxyphenyl)pyruvate. Prephenate + NAD+ <=> 3-(4-Hydroxyphenyl)pyruvate + CO2 + NADH + H+ (R01728, EC 1.3.1.12). Catalysed by prephenate dehydrogenase: tyrA (Pcatena_08670).
3) 3-(4-Hydroxyphenyl)pyruvate => L-Tyrosine. L-Tyrosine + 2-Oxoglutarate <=> 3-(4-Hydroxyphenyl)pyruvate + L-Glutamate (R00734, EC 2.6.1.1). Catalysed by aspartate aminotransferase: yhdR (Pcatena_15420).

Isoleucine biosynthesis, pyruvate => 2-oxobutanoate (module M00535, partly present)
1) Pyruvate => (R)-2-Methylmalate. Reaction R07399. No gene is listed for this step.
2) (R)-2-Methylmalate => 2-Methylmaleate. (R)-2-Methylmalate <=> 2-Methylmaleate + H2O (R03896, EC 4.2.1.35). Catalysed by 3-isopropylmalate/(R)-2-methylmalate dehydratase large subunit: leuC (Pcatena_02740); 3-isopropylmalate/(R)-2-methylmalate dehydratase small subunit: leuD (Pcatena_02750).
3) 2-Methylmaleate => D-erythro-3-Methylmalate. 2-Methylmaleate + H2O <=> D-erythro-3-Methylmalate (R03898, EC 4.2.1.35). Catalysed by 3-isopropylmalate/(R)-2-methylmalate dehydratase large subunit: leuC; 3-isopropylmalate/(R)-2-methylmalate dehydratase small subunit: leuD.
4) D-erythro-3-Methylmalate => 2-Oxobutanoate. 2-Oxobutanoate + CO2 + NADH + H+ <=> D-erythro-3-Methylmalate + NAD+ (R00994, EC 1.1.1.85). Catalysed by 3-isopropylmalate dehydrogenase: leuB_1 (Pcatena_02760).

Cysteine biosynthesis, methionine => cysteine (module M00609, partly present)
1) L-Methionine => S-Adenosyl-L-methionine. Orthophosphate + Diphosphate + S-Adenosyl-L-methionine <=> ATP + L-Methionine + H2O (R00177, EC 2.5.1.6). Catalysed by S-adenosylmethionine synthetase: metK (Pcatena_09220).
2) S-Adenosyl-L-methionine => S-Adenosyl-L-homocysteine. Reaction R10404. No gene is listed for this step.
3) S-Adenosyl-L-homocysteine => S-Ribosyl-L-homocysteine. S-Adenosyl-L-homocysteine + H2O <=> S-Ribosyl-L-homocysteine + Adenine (R00194, EC 3.2.2.9). Catalysed by adenosylhomocysteine nucleosidase: mtnN (Pcatena_11490).
4) S-Ribosyl-L-homocysteine => L-Homocysteine. S-Ribosyl-L-homocysteine <=> (S)-4,5-Dihydroxypentane-2,3-dione + L-Homocysteine (R01291, EC 4.4.1.21). Catalysed by S-ribosylhomocysteine lyase: luxS (Pcatena_06890).
5) L-Homocysteine => L-Cystathionine. Reaction R10305. No gene is listed for this step.
6) L-Cystathionine => L-Cysteine. Reaction R01001. No gene is listed for this step.

Formaldehyde assimilation, ribulose monophosphate pathway (module M00345, partly present)
1) D-Ribulose 5-phosphate + Formaldehyde <=> D-arabino-Hex-3-ulose 6-phosphate. Reaction R05338. No gene is listed for this step.
2) D-arabino-Hex-3-ulose 6-phosphate <=> D-Fructose 6-phosphate. Reaction R05339. No gene is listed for this step.
3) D-Fructose 6-phosphate <=> D-Fructose 1,6-bisphosphate. ATP + D-Fructose 6-phosphate <=> ADP + D-Fructose 1,6-bisphosphate (R00756, EC 2.7.1.11). Catalysed by ATP-dependent phosphofructokinase / diphosphate-dependent phosphofructokinase: pfkA_1 (Pcatena_02030), pfkA_2 (Pcatena_03820).
4) D-Fructose 1,6-bisphosphate <=> D-Glyceraldehyde 3-phosphate. D-Fructose 1,6-bisphosphate <=> Glycerone phosphate + D-Glyceraldehyde 3-phosphate (R01068, EC 4.1.2.13). Catalysed by fructose-bisphosphate aldolase, class II: fba_1 (Pcatena_02040), fba_2 (Pcatena_10340).

Further reactions
(R)-2,3-Dihydroxy-3-methylbutanoate => 3-Methyl-2-oxobutanoic acid. (R)-2,3-Dihydroxy-3-methylbutanoate <=> 3-Methyl-2-oxobutanoic acid + H2O (R04441, EC 4.2.1.9). Catalysed by dihydroxy-acid dehydratase: ilvD (Pcatena_12390).
3-Methyl-2-oxobutanoic acid <=> L-Valine. L-Valine + 2-Oxoglutarate <=> 3-Methyl-2-oxobutanoic acid + L-Glutamate (R01214, EC 2.6.1.42). Catalysed by branched-chain amino acid aminotransferase: ilvE (Pcatena_05630).
(R)-2,3-Dihydroxy-3-methylpentanoate => (S)-3-Methyl-2-oxopentanoic acid. (R)-2,3-Dihydroxy-3-methylpentanoate <=> (S)-3-Methyl-2-oxopentanoic acid + H2O (R05070, EC 4.2.1.9). Catalysed by dihydroxy-acid dehydratase: ilvD.
(S)-3-Methyl-2-oxopentanoic acid <=> L-Isoleucine. L-Isoleucine + 2-Oxoglutarate <=> (S)-3-Methyl-2-oxopentanoic acid + L-Glutamate (R02199, EC 2.6.1.42). Catalysed by branched-chain amino acid aminotransferase: ilvE.
2,3,4,5-Tetrahydrodipicolinate => N-Acetyl-L-2-amino-6-oxopimelate. 2,3,4,5-Tetrahydrodipicolinate + Acetyl-CoA + H2O <=> N-Acetyl-L-2-amino-6-oxopimelate + CoA (R04364, EC 2.3.1.89). Catalysed by tetrahydrodipicolinate N-acetyltransferase: dapD (Pcatena_00890).
Prephenate => Phenylpyruvate. Prephenate <=> Phenylpyruvate + H2O + CO2 (R01373, EC 4.2.1.51). Catalysed by chorismate mutase / prephenate dehydratase: Pcatena_08710.
Phenylpyruvate => L-Phenylalanine. L-Phenylalanine + 2-Oxoglutarate <=> Phenylpyruvate + L-Glutamate (R00694, EC 2.6.1.1). Catalysed by aspartate aminotransferase: yhdR.
L-Arogenate => L-Phenylalanine. L-Arogenate <=> L-Phenylalanine + H2O + CO2 (R00691, EC 4.2.1.51). Catalysed by chorismate mutase / prephenate dehydratase: Pcatena_08710.
D-Ribose 5-phosphate => 5-Phospho-alpha-D-ribose 1-diphosphate. ATP + D-Ribose 5-phosphate <=> AMP + 5-Phospho-alpha-D-ribose 1-diphosphate (R01049, EC 2.7.6.1). Catalysed by ribose-phosphate pyrophosphokinase: prsA (Pcatena_02700).
3-Methyl-2-oxobutanoic acid => alpha-Isopropylmalate. alpha-Isopropylmalate + CoA <=> Acetyl-CoA + 3-Methyl-2-oxobutanoic acid + H2O (R01213, EC 2.3.3.13). Catalysed by 2-isopropylmalate synthase: leuA (Pcatena_02730).
alpha-Isopropylmalate => (2R,3S)-3-Isopropylmalate. (2R,3S)-3-Isopropylmalate <=> alpha-Isopropylmalate (R10170, EC 4.2.1.33). Catalysed by 3-isopropylmalate/(R)-2-methylmalate dehydratase large subunit: leuC; 3-isopropylmalate/(R)-2-methylmalate dehydratase small subunit: leuD.
(2R,3S)-3-Isopropylmalate => 4-Methyl-2-oxopentanoate. (2R,3S)-3-Isopropylmalate + NAD+ <=> 4-Methyl-2-oxopentanoate + CO2 + NADH + H+ (R10052, EC 1.1.1.85). Catalysed by 3-isopropylmalate dehydrogenase: leuB_1.
L-Aspartate <=> Oxaloacetate. L-Aspartate + 2-Oxoglutarate <=> Oxaloacetate + L-Glutamate (R00355, EC 2.6.1.1). Catalysed by aspartate aminotransferase: yhdR.
L-Glutamate => L-Glutamine. ATP + L-Glutamate + Ammonia <=> ADP + Orthophosphate + L-Glutamine (R00253, EC 6.3.1.2). Catalysed by glutamine synthetase: glnA (Pcatena_03500), Pcatena_05730.
L-Glutamine => L-Glutamate. 2 L-Glutamate + NADP+ <=> L-Glutamine + 2-Oxoglutarate + NADPH + H+ (R00114, EC 1.4.1.13). Catalysed by glutamate synthase (NADPH) large chain: gltB (Pcatena_10480); glutamate synthase (NADPH) small chain: gltD_1 (Pcatena_02660), gltD_2 (Pcatena_10470).
L-Threonine <=> Glycine. L-Threonine <=> Glycine + Acetaldehyde (R00751, EC 4.1.2.48). Catalysed by threonine aldolase: tal (Pcatena_10660).
L-Serine => Pyruvate. L-Serine <=> Pyruvate + Ammonia (R00220, EC 4.3.1.17). Catalysed by L-serine dehydratase: Pcatena_15640.
2-Oxoglutarate <=> L-Glutamate. L-Alanine + 2-Oxoglutarate <=> Pyruvate + L-Glutamate (R00258, EC 2.6.1.2). Catalysed by alanine-synthesizing transaminase: aspC_4 (Pcatena_13930).
(S)-1-Pyrroline-5-carboxylate => L-Proline. L-Proline + NAD+ <=> (S)-1-Pyrroline-5-carboxylate + NADH + H+ (R01248, EC 1.5.1.2). Catalysed by pyrroline-5-carboxylate reductase: proC.
O-Phospho-L-serine => L-Cysteine. O-Phospho-L-serine + Hydrogen sulfide <=> L-Cysteine + Orthophosphate (R07274, EC 2.5.1.47). Catalysed by cysteine synthase: cysK.
L-Leucine <=> 4-Methyl-2-oxopentanoate. L-Leucine + 2-Oxoglutarate <=> 4-Methyl-2-oxopentanoate + L-Glutamate (R01090, EC 2.6.1.42). Catalysed by branched-chain amino acid aminotransferase: ilvE.

Modules complete in this genome
Serine biosynthesis, glycerate-3P => serine (M00020)
Cysteine biosynthesis, serine => cysteine (M00021)
Ornithine biosynthesis, glutamate => ornithine (M00028)
Citrate cycle, first carbon oxidation, oxaloacetate => 2-oxoglutarate (M00010)
Glycolysis, core module involving three-carbon compounds (M00002)
PRPP biosynthesis, ribose-5P => PRPP (M00005)
Pentose phosphate pathway, non-oxidative phase, fructose-6P => ribose-5P (M00007)
Proline biosynthesis, glutamate => proline (M00015)
Threonine biosynthesis, aspartate => homoserine => threonine (M00018)
Leucine biosynthesis, 2-oxoisovalerate => 2-oxoisocaproate (M00432)
Arginine biosynthesis, ornithine => arginine (M00844)
